The Consensus Genome-Scale Metabolic Model of Yeast (hongzhonglu/digital_cell_course): Pyrimidine metabolism
Organism: Saccharomyces cerevisiae S288C
32 reactions and 26 genes.

reaction | equation | compartment | EC | gene rule | PMID
carbamoyl-phosphate synthase (glutamine-hydrolysing) | 2 ATP + bicarbonate + H2O + L-glutamine → 2 ADP + carbamoyl phosphate + 2 H+ + L-glutamate + phosphate | cytoplasm | 2.1.3.2, 6.3.5.5 | URA2 and CPA2 and CPA1 | -
aspartate carbamoyltransferase | carbamoyl phosphate + L-aspartate → H+ + N-carbamoyl-L-aspartate + phosphate | cytoplasm | 2.1.3.2, 6.3.5.5 | URA2 | -
dihydroorotase | (S)-dihydroorotate + H2O ⇌ H+ + N-carbamoyl-L-aspartate | cytoplasm | 3.5.2.3 | URA4 | 2897615
dCMP deaminase | dCMP + H+ + H2O ⇌ ammonium + dUMP | cytoplasm | 3.5.4.12 | DCD1 | -
thymidylate synthase | 5,10-methylenetetrahydrofolate + dUMP → dihydrofolic acid + dTMP | cytoplasm | 2.1.1.45 | CDC21 | -
5'-nucleotidase (dUMP) | dUMP + H2O → 2'-deoxyuridine + phosphate | cytoplasm | - | - | -
deoxyuridine kinase (ATP:deoxyuridine) | 2'-deoxyuridine + ATP → ADP + dUMP + H+ | cytoplasm | - | - | -
dihydoorotic acid dehydrogenase | (S)-dihydroorotate + fumarate → orotate + succinate | cytoplasm | 1.3.98.1 | URA1 | 1409592
orotate phosphoribosyltransferase | diphosphate + orotidine 5'-(dihydrogen phosphate) ⇌ orotate + PRPP | cytoplasm | 2.4.2.10 | URA5 or URA10 | -
nucleoside diphosphatase | H2O + UDP → H+ + phosphate + UMP | Golgi | 3.6.1.42 | GDA1 | -
nucleoside-diphosphate kinase (ATP:UDP) | ATP + UDP → ADP + UTP | cytoplasm | 2.7.4.6 | YNK1 | -
CTP synthase (glutamine) | ATP + H2O + L-glutamine + UTP → ADP + CTP + 2 H+ + L-glutamate + phosphate | cytoplasm | 6.3.4.2 | URA7 or URA8 | -
ribonucleoside-triphosphate reductase (CTP) | CTP + H+ + TRX1 → dCTP + H2O + TRX1 disulphide | cytoplasm | - | TRX2 | -
CTP synthase (NH3) | ammonium + ATP + UTP → ADP + CTP + 2 H+ + phosphate | cytoplasm | 6.3.4.2 | URA7 or URA8 | -
ribonucleoside-triphosphate reductase (UTP) | H+ + UTP + TRX1 → dUTP + H2O + TRX1 disulphide | cytoplasm | - | TRX2 | -
dUTP diphosphatase | dUTP + H2O → diphosphate + dUMP + H+ | cytoplasm | 3.6.1.23 | HAM1 or DUT1 | -
orotidine-5'-phosphate decarboxylase | H+ + orotidine 5'-(dihydrogen phosphate) → carbon dioxide + UMP | cytoplasm | 4.1.1.23 | URA3 | -
UMP kinase | ATP + UMP → ADP + UDP | cytoplasm | 2.7.4.14 | URA6 | -
ribonucleotide reductase | CDP + H+ + TRX1 → dCDP + H2O + TRX1 disulphide | nucleus | 1.17.4.1 | RNR1 or RNR4 or RNR3 or RNR2 | -
CMP nucleosidase | CMP + H2O → cytosine + ribose-5-phosphate | cytoplasm | - | - | -
yUMP synthetase | ribose-5-phosphate + uracil ⇌ H2O + pseudouridine 5'-phosphate | cytoplasm | 5.4.99.-, 5.4.99.25, 5.4.99.44, 5.4.99.45 | DEG1 or PUS2 or PUS4 or PUS1 | -
cytidylate kinase (CMP) | ATP + CMP → ADP + CDP | cytoplasm | - | URA6 | -
nucleoside diphosphate kinase | ATP + CDP → ADP + CTP | cytoplasm | 2.7.4.6 | YNK1 | -
ribonucleotide reductase | CDP + H+ + TRX1 → dCDP + H2O + TRX1 disulphide | cytoplasm | 1.17.4.1 | RNR1 or RNR4 or RNR3 or RNR2 | -
cytidylate kinase (dCMP) | ATP + dCMP ⇌ ADP + dCDP | cytoplasm | - | URA6 | -
alkaline phosphatase | H2O + uridine 2'-phosphate → phosphate + uridine | cytoplasm | 3.1.3.- | - | -
pyrimidine-nucleoside phosphorylase (uracil) | phosphate + uridine ⇌ alpha-D-ribose 1-phosphate(2-) + uracil | cytoplasm | - | - | -
Uridine 3'-monophosphate phosphohydrolase | H2O + 3'-UMP → phosphate + uridine | cytoplasm | 3.1.3.6 | - | -
alkaline phosphatase | H2O + cytidine 2'-phosphate → cytidine + phosphate | cytoplasm | 3.1.3.- | - | -
deoxynucleotide 3'-phosphatase | H2O + thymidine 3'-monophosphate → phosphate + thymidine | cytoplasm | 3.1.3.34 | - | -
thymidine kinase (ATP:thymidine) | ATP + thymidine → ADP + dTMP + H+ | cytoplasm | - | - | -
nucleotide-specific phosphatase (thymidine 5'-monophosphate) | H2O + thymidine 5'-monophosphate → phosphate + thymidine | cytoplasm | - | - | -

Genes: URA2, CPA2, CPA1, URA7, URA8, DCD1, URA4, HAM1, DUT1, URA1, GDA1, YNK1, URA5, URA10, URA3, TRX2, RNR1, RNR4, RNR3, RNR2, CDC21, URA6, DEG1, PUS2, PUS4, PUS1